Ec_iAF1260 (SophiaSantos/biomass_pertubation): Valine  Leucine  and Isoleucine Metabolism
Organism: Escherichia coli str. K-12 substr. MG1655
15 reactions and 16 genes.

reaction | equation | compartment | EC | gene rule | PMID
THRD_L: L threonine deaminase | L Threonine -> Ammonium + 2 Oxobutanoate | cytosol | 4.3.1.19 | ((tdcB [b3117] or sdaA [b1814]) or sdaB [b2797]) or ilvA [b3772] | -
ACHBS: 2 aceto 2 hydroxybutanoate synthase | H + 2 Oxobutanoate + Pyruvate -> S 2 Aceto 2 hydroxybutanoate + CO2 | cytosol | 2.2.1.6 | (ilvN [b3670] and ilvB [b3671]) or (ilvI [b0077] and ilvH [b0078]) | -
KARA2: ketol acid reductoisomerase 2 Acetolactate | S 2 Aceto 2 hydroxybutanoate + H + Nicotinamide adenine dinucleotide phosphate reduced <-> NADP+ + R 2 3 Dihydroxy 3 methylpentanoate | cytosol | 1.1.1.86 | ilvC [b3774] | -
DHAD2: Dihydroxy acid dehydratase 2 3 dihydroxy 3 methylpentanoate | R 2 3 Dihydroxy 3 methylpentanoate -> S 3 Methyl 2 oxopentanoate + H2O | cytosol | 4.2.1.9 | ilvD [b3771] | -
ILETA: isoleucine transaminase | L Isoleucine + 2 Oxoglutarate <-> S 3 Methyl 2 oxopentanoate + L Glutamate | cytosol | 2.6.1.42 | ilvE [b3770] | -
VALTA: valine transaminase | L Valine + 2 Oxoglutarate <-> L Glutamate + 3 Methyl 2 oxobutanoate | cytosol | 2.6.1.42, 2.6.1.6 | ilvE [b3770] | -
IPPS: 2 isopropylmalate synthase | Acetyl CoA + H2O + 3 Methyl 2 oxobutanoate -> 3 Carboxy 3 hydroxy 4 methylpentanoate + H + CoA | cytosol | 2.3.3.13 | leuA [b0074] | -
IPPMIb: 2 isopropylmalate hydratase | 2 Isopropylmaleate + H2O <-> 3 Carboxy 3 hydroxy 4 methylpentanoate | cytosol | 4.2.1.33 | leuD [b0071] and leuC [b0072] | -
LEUTAi: leucine transaminase irreversible | 4 Methyl 2 oxopentanoate + L Glutamate -> L Leucine + 2 Oxoglutarate | cytosol | 2.6.1.42, 2.6.1.6, 2.6.1.67 | ilvE [b3770] or tyrB [b4054] | -
IPMD: 3 isopropylmalate dehydrogenase | 3 Carboxy 2 hydroxy 4 methylpentanoate + NAD+ -> H + Nicotinamide adenine dinucleotide reduced + 3 Carboxy 4 methyl 2 oxopentanoate | cytosol | 1.1.1.85 | leuB [b0073] | -
OMCDC: 2 Oxo 4 methyl 3 carboxypentanoate decarboxylation | H + 3 Carboxy 4 methyl 2 oxopentanoate -> CO2 + 4 Methyl 2 oxopentanoate | cytosol | 1.1.1.85 | leuB [b0073] | -
IPPMIa: 3 isopropylmalate dehydratase | 3 Carboxy 2 hydroxy 4 methylpentanoate <-> 2 Isopropylmaleate + H2O | cytosol | 4.2.1.33 | leuD [b0071] and leuC [b0072] | -
ACLS: acetolactate synthase | H + 2 Pyruvate -> CO2 + S 2 Acetolactate | cytosol | 2.2.1.6 | (ilvI [b0077] and ilvH [b0078]) or (ilvN [b3670] and ilvB [b3671]) | -
KARA1: ketol acid reductoisomerase 2 3 dihydroxy 3 methylbutanoate | NADP+ + R 2 3 Dihydroxy 3 methylbutanoate <-> H + S 2 Acetolactate + Nicotinamide adenine dinucleotide phosphate reduced | cytosol | 1.1.1.383, 1.1.1.86 | ilvC [b3774] | -
DHAD1: dihydroxy acid dehydratase 2 3 dihydroxy 3 methylbutanoate | R 2 3 Dihydroxy 3 methylbutanoate -> H2O + 3 Methyl 2 oxobutanoate | cytosol | 4.2.1.9 | ilvD [b3771] | -